lista-GEM (LabFisUFV/lista-GEM): Porphyrin and chlorophyll metabolism
Organism: an organism or community that the file does not name
14 reactions and 14 genes.
The model file names no subsystems; reactions are grouped by the subsystem or pathway that their identifiers have in BiGG, VMH, KEGG or MetaCyc, so a group may be only a fragment of its pathway.

1. 5-aminolevulinate synthase, EC 2.3.1.37
   H+ + L-glycine + succinyl-CoA → 5-aminolevulinate + CO2 + CoA  (mitochondrion)
   Genes: ODQ75480.1
   Note: Included by getModelFromHomology

2. glutamyl-tRNA synthetase, EC 6.1.1.17
   ATP + L-glutamate + tRNA(Glu) → AMP + diphosphate + Glu-tRNA(Glu)  (cytoplasm)
   Genes: ODQ74286.1
   Note: Included by getModelFromHomology

3. glutamyl-tRNA synthetase, EC 6.1.1.17
   ATP + L-glutamate + tRNA(Glu) → AMP + diphosphate + Glu-tRNA(Glu)  (mitochondrion)
   Genes: ODQ70341.1
   Note: Included by getModelFromHomology

4. porphobilinogen synthase, EC 4.2.1.24
   2 5-aminolevulinate → H+ + 2 H2O + porphobilinogen  (cytoplasm)
   Genes: ODQ70908.1
   Note: Included by getModelFromHomology

5. hydroxymethylbilane synthase, EC 2.5.1.61
   H2O + 4 porphobilinogen → 4 ammonium + preuroporphyrinogen  (cytoplasm)
   Genes: ODQ74041.1 or ODQ75713.1
   Note: Included by getModelFromHomology

6. uroporphyrinogen-III synthase, EC 4.2.1.75
   preuroporphyrinogen → H2O + uroporphyrinogen III  (cytoplasm)
   Genes: ODQ74169.1
   Note: Identified by MENECO to produce biomass components

7. uroporphyrinogen decarboxylase (uroporphyrinogen III), EC 4.1.1.37
   4 H+ + uroporphyrinogen III → 4 CO2 + coproporphyrinogen III  (cytoplasm)
   Genes: ODQ74305.1
   Note: Included by getModelFromHomology

8. coproporphyrinogen oxidase (O2 required), EC 1.3.3.3
   coproporphyrinogen III + 2 H+ + oxygen → 2 CO2 + 2 H2O + protoporphyrinogen  (cytoplasm)
   Genes: ODQ72509.1
   Note: Included by getModelFromHomology

9. uroporphyrinogen methyltransferase, EC 2.1.1.107
   2 S-adenosyl-L-methionine + uroporphyrinogen III → H+ + precorrin-2 + 2 S-adenosyl-L-homocysteine  (cytoplasm)
   Genes: ODQ76333.1
   Note: Identified from homology to Yarrowia lipolytica

10. sirohydrochlorin dehydrogenase, EC 1.3.1.76, 4.99.1.4
   NAD + precorrin-2 → H+ + NADH + sirohydrochlorin  (cytoplasm)
   Genes: ODQ74779.1
   Note: Included by getModelFromHomology

11. sirohydrochlorin ferrochetalase, EC 1.3.1.76, 4.99.1.4
   iron(2+) + sirohydrochlorin → 3 H+ + siroheme  (cytoplasm)
   Genes: ODQ74779.1
   Note: Included by getModelFromHomology

12. protoporphyrinogen oxidase, EC 1.3.3.4
   3 oxygen + 2 protoporphyrinogen → 6 H2O + 2 protoporphyrin  (mitochondrion)
   Genes: ODQ69893.1
   Note: Identified by MENECO to produce biomass components

13. ferrochelatase, EC 4.99.1.1
   iron(2+) + protoporphyrin → ferroheme b + 2 H+  (mitochondrion)
   Genes: ODQ70774.1
   Note: Included by getModelFromHomology

14. Heme O synthase, EC 2.5.1.-
   farnesyl diphosphate + ferroheme b + H2O → diphosphate + heme o  (mitochondrion)
   Genes: ODQ72219.1
   Note: Included by getModelFromHomology

Genes: ODQ75480.1, ODQ72509.1, ODQ70774.1, ODQ74286.1, ODQ70341.1, ODQ72219.1, ODQ74041.1, ODQ75713.1, ODQ70908.1, ODQ69893.1, ODQ74779.1, ODQ74305.1, ODQ76333.1, ODQ74169.1